A KEGG organism pathway
Organism: Streptomyces tirandamycinicus (Prokaryotes > Bacteria > Actinomycetota > Streptomyces) (part 2 of 2)
Projected from a reference pathway through KEGG orthologs, so not all of it need apply to this organism.

[Further reactions]
* 5-Aminolevulinate <=> Porphobilinogen. 2 5-Aminolevulinate <=> Porphobilinogen + 2 H2O (R00036, EC 4.2.1.24). Catalysed by porphobilinogen synthase: DDW44_17185.
* Porphobilinogen <=> Hydroxymethylbilane. 4 Porphobilinogen + H2O <=> Hydroxymethylbilane + 4 Ammonia (R00084, EC 2.5.1.61). Catalysed by hydroxymethylbilane synthase: DDW44_17175.
* Hydroxymethylbilane <=> Uroporphyrinogen III. Hydroxymethylbilane <=> Uroporphyrinogen III + H2O (R03165, EC 4.2.1.75). Catalysed by uroporphyrinogen-III synthase: DDW44_09795; uroporphyrinogen III methyltransferase / synthase: DDW44_17180.
* Uroporphyrinogen III <=> Precorrin 2. 2 S-Adenosyl-L-methionine + Uroporphyrinogen III <=> 2 S-Adenosyl-L-homocysteine + Precorrin 2 (R03194, EC 2.1.1.107). Catalysed by uroporphyrin-III C-methyltransferase / precorrin-2 dehydrogenase / sirohydrochlorin ferrochelatase: cobA (DDW44_01840); uroporphyrinogen III methyltransferase / synthase: DDW44_17180.
* Precorrin 2 <=> Sirohydrochlorin. Precorrin 2 + NAD+ <=> Sirohydrochlorin + NADH + H+ (R03947, EC 1.3.1.76). Catalysed by uroporphyrin-III C-methyltransferase / precorrin-2 dehydrogenase / sirohydrochlorin ferrochelatase: cobA.
* Isocitrate <=> Glyoxylate. Isocitrate <=> Succinate + Glyoxylate (R00479, EC 4.1.3.1). Catalysed by isocitrate/methylisocitrate lyase: DDW44_25490.
* 3-Phospho-D-glycerate <=> 3-Phosphonooxypyruvate. 3-Phospho-D-glycerate + NAD+ <=> 3-Phosphonooxypyruvate + NADH + H+ (R01513, EC 1.1.1.95). Catalysed by D-3-phosphoglycerate dehydrogenase / 2-oxoglutarate reductase: DDW44_21645.
* D-Fructose 6-phosphate <=> D-Fructose 1,6-bisphosphate. Diphosphate + D-Fructose 6-phosphate <=> Orthophosphate + D-Fructose 1,6-bisphosphate (R00764, EC 2.7.1.90). Catalysed by ATP-dependent phosphofructokinase / diphosphate-dependent phosphofructokinase: DDW44_01695, DDW44_03915, DDW44_21290.
* D-Ribose 5-phosphate <=> 5-Phospho-alpha-D-ribose 1-diphosphate. ATP + D-Ribose 5-phosphate <=> AMP + 5-Phospho-alpha-D-ribose 1-diphosphate (R01049, EC 2.7.6.1). Catalysed by ribose-phosphate pyrophosphokinase: DDW44_12060.
* Glutaconyl-1-CoA <=> Crotonoyl-CoA. Glutaconyl-1-CoA <=> Crotonoyl-CoA + CO2 (R03028, EC 1.3.8.6, 7.2.4.5). Catalysed by glutaconyl-CoA/methylmalonyl-CoA decarboxylase subunit delta: DDW44_00020.
* L-Serine <=> O-Acetyl-L-serine. L-Serine + Acetyl-CoA <=> O-Acetyl-L-serine + CoA (R00586, EC 2.3.1.30). Catalysed by serine O-acetyltransferase: DDW44_31170.
* Hydrogen sulfide + O-Acetyl-L-serine <=> Acetate + L-Cysteine. O-Acetyl-L-serine + Hydrogen sulfide <=> L-Cysteine + Acetate (R00897, EC 2.5.1.47). Catalysed by cysteine synthase: DDW44_31100, DDW44_31175.
* L-Serine <=> 5,10-Methylenetetrahydromethanopterin. L-Serine + 5,6,7,8-Tetrahydromethanopterin <=> 5,10-Methylenetetrahydromethanopterin + Glycine + H2O (R09099, EC 2.1.2.1). Catalysed by glycine hydroxymethyltransferase: glyA, DDW44_21010, DDW44_21445.
* 2-Phospho-D-glycerate <=> 3-Phospho-D-glycerate (R01518, EC 5.4.2.11). Catalysed by 2,3-bisphosphoglycerate-dependent phosphoglycerate mutase: DDW44_06385.
* alpha-D-Glucose 6-phosphate <=> beta-D-Fructose 6-phosphate (R02740, EC 5.3.1.9). Catalysed by glucose-6-phosphate isomerase: DDW44_02920.
* Homogentisate <=> 4-Maleylacetoacetate. Homogentisate + Oxygen <=> 4-Maleylacetoacetate (R02519, EC 1.13.11.5). Catalysed by homogentisate 1,2-dioxygenase: hmgA (DDW44_02605).
* Maleylpyruvate <=> 3-Fumarylpyruvate (R03868, EC 5.2.1.4). Catalysed by maleylpyruvate isomerase: DDW44_03000.
* 4-Hydroxybenzoate <=> Phenol. 4-Hydroxybenzoate <=> Phenol + CO2 (R01238, EC 4.1.1.61). Catalysed by flavin prenyltransferase: DDW44_17360.
* Formate <=> CO2. Formate + NAD+ <=> H+ + CO2 + NADH (R00519, EC 1.17.1.9). Catalysed by formate dehydrogenase: DDW44_00500; formate dehydrogenase subunit gamma: DDW44_02470.
* Formaldehyde <=> Formate. Formaldehyde + NAD+ + H2O <=> Formate + NADH + H+ (R00604, EC 1.2.1.46). Catalysed by glutathione-independent formaldehyde dehydrogenase: DDW44_14640.
* S-(Hydroxymethyl)glutathione <=> S-Formylglutathione. S-(Hydroxymethyl)glutathione + NAD+ <=> S-Formylglutathione + NADH + H+ (R06983, EC 1.1.1.284). Catalysed by S-(hydroxymethyl)glutathione dehydrogenase / alcohol dehydrogenase: DDW44_02585, DDW44_04725.
* D-Gluconic acid <=> 6-Phospho-D-gluconate. ATP + D-Gluconic acid <=> ADP + 6-Phospho-D-gluconate (R01737, EC 2.7.1.12). Catalysed by gluconokinase: DDW44_02460.
* L-Aspartate 4-semialdehyde <=> (2S,4S)-4-Hydroxy-2,3,4,5-tetrahydrodipicolinate. L-Aspartate 4-semialdehyde + Pyruvate <=> (2S,4S)-4-Hydroxy-2,3,4,5-tetrahydrodipicolinate + H2O (R10147, EC 4.3.3.7). Catalysed by 4-hydroxy-tetrahydrodipicolinate synthase: dapA (DDW44_02780), DDW44_20855, DDW44_22955.
* L-2,4-Diaminobutanoate <=> 1,3-Diaminopropane. L-2,4-Diaminobutanoate <=> 1,3-Diaminopropane + CO2 (R07650, EC 4.1.1.86). Catalysed by L-2,4-diaminobutyrate decarboxylase: DDW44_03265.
* Ectoine <=> 5-Hydroxyectoine. Ectoine + 2-Oxoglutarate + Oxygen <=> 5-Hydroxyectoine + Succinate + CO2 (R08050, EC 1.14.11.55). Catalysed by ectoine hydroxylase: thpD (DDW44_02720).
* 3-Hydroxypimeloyl-CoA <=> 3-Oxopimeloyl-CoA. 3-Hydroxypimeloyl-CoA + NAD+ <=> 3-Oxopimeloyl-CoA + NADH + H+ (R05305, EC 1.1.1.35). Catalysed by 3-hydroxyacyl-CoA dehydrogenase / enoyl-CoA hydratase / 3-hydroxybutyryl-CoA epimerase: DDW44_27080.
* 3-Oxopimeloyl-CoA <=> Glutaryl-CoA. 3-Oxopimeloyl-CoA + CoA <=> Glutaryl-CoA + Acetyl-CoA (R05586, EC 2.3.1.16). Catalysed by acetyl-CoA acyltransferase: DDW44_03340, DDW44_04745, DDW44_05610, DDW44_24435.
* Xanthine <=> Urate. Xanthine + NAD+ + H2O <=> Urate + NADH + H+ (R02103, EC 1.17.1.4). Catalysed by xanthine dehydrogenase YagR molybdenum-binding subunit: DDW44_24045, DDW44_26720; xanthine dehydrogenase YagS FAD-binding subunit: DDW44_24040, DDW44_26725; xanthine dehydrogenase YagT iron-sulfur-binding subunit: DDW44_24050, DDW44_26730.
* Urate <=> 5-Hydroxyisourate. Urate + Oxygen + H2O <=> 5-Hydroxyisourate + Hydrogen peroxide (R02106, EC 1.7.3.3). Catalysed by urate oxidase: pucL (DDW44_25770).
* 5-Hydroxyisourate <=> 5-Hydroxy-2-oxo-4-ureido-2,5-dihydro-1H-imidazole-5-carboxylate. 5-Hydroxyisourate + H2O <=> 5-Hydroxy-2-oxo-4-ureido-2,5-dihydro-1H-imidazole-5-carboxylate (R06601, EC 3.5.2.17). Catalysed by 5-hydroxyisourate hydrolase: uraH (DDW44_25765).
* 5-Hydroxy-2-oxo-4-ureido-2,5-dihydro-1H-imidazole-5-carboxylate <=> (S)-Allantoin. 5-Hydroxy-2-oxo-4-ureido-2,5-dihydro-1H-imidazole-5-carboxylate <=> (S)-Allantoin + CO2 (R06604, EC 4.1.1.97). Catalysed by 2-oxo-4-hydroxy-4-carboxy-5-ureidoimidazoline decarboxylase: DDW44_18745, uraD (DDW44_25760).
* (S)-Allantoin <=> Allantoate. (S)-Allantoin + H2O <=> Allantoate (R02425, EC 3.5.2.5). Catalysed by allantoinase: allB (DDW44_25960).
* Allantoate <=> (S)-Ureidoglycolate + Urea. Allantoate + H2O <=> (S)-Ureidoglycolate + Urea (R02422, EC 3.5.3.4). Catalysed by allantoicase: alc (DDW44_25965).
* Urea <=> HCO3- + Ammonia. Urea + 2 H2O <=> HCO3- + 2 Ammonia (R13420, EC 3.5.1.5). Catalysed by urease subunit alpha: DDW44_10420, DDW44_21850; urease subunit beta: DDW44_10425; urease subunit gamma: DDW44_10430; urease subunit gamma/beta: ureA (DDW44_21845).
* Ammonia <=> L-Glutamine. ATP + L-Glutamate + Ammonia <=> ADP + Orthophosphate + L-Glutamine (R00253, EC 6.3.1.2). Catalysed by glutamine synthetase: DDW44_02115, glnA (DDW44_04295), DDW44_04360, DDW44_04460.
* (S)-Allantoin <=> (R)(-)-Allantoin (R03925, EC 5.1.99.3). Catalysed by allantoin racemase: DDW44_03840.
* 1,3,7-Trimethyluric acid <=> 3,6,8-Trimethylallantoin. 1,3,7-Trimethyluric acid + Oxygen + 2 H2O <=> 3,6,8-Trimethylallantoin + CO2 + Hydrogen peroxide (R07981, EC 1.7.3.3). Catalysed by urate oxidase: pucL.
* Acrylic acid <=> Acrylamide. Acrylic acid + Ammonia <=> Acrylamide + H2O (R05551, EC 3.5.1.4). Catalysed by amidase: DDW44_00460, DDW44_26230, DDW44_27350, DDW44_28920, DDW44_30530.
* O-Succinyl-L-homoserine + Hydrogen sulfide <=> L-Homocysteine + Succinate (R01288, EC 2.5.1.48). Catalysed by cystathionine gamma-synthase: DDW44_19160.
* Anthranilate <=> Anthraniloyl-CoA. ATP + Anthranilate + CoA <=> AMP + Diphosphate + Anthraniloyl-CoA (R00982, EC 6.2.1.32). Catalysed by 2-aminobenzoate-CoA ligase: DDW44_24145.
* Anthraniloyl-CoA <=> 2-Amino-5-oxocyclohex-1-enecarbonyl-CoA. Anthraniloyl-CoA + Oxygen + 2 NADH + 2 H+ <=> 2-Amino-5-oxocyclohex-1-enecarbonyl-CoA + H2O + 2 NAD+ (R03998, EC 1.14.13.40). Catalysed by anthraniloyl-CoA monooxygenase: DDW44_24135.
* Anthraniloyl-CoA <=> 2-Amino-5-oxocyclohex-1-enecarbonyl-CoA. Anthraniloyl-CoA + Oxygen + 2 NADPH + 2 H+ <=> 2-Amino-5-oxocyclohex-1-enecarbonyl-CoA + H2O + 2 NADP+ (R03999, EC 1.14.13.40). Catalysed by anthraniloyl-CoA monooxygenase: DDW44_24135.
* Thiosulfate <=> Sulfite. Thiosulfate + Cyanide ion <=> Sulfite + Thiocyanate (R01931, EC 2.8.1.1). Catalysed by thiosulfate/3-mercaptopyruvate sulfurtransferase: DDW44_06520, DDW44_23555.
* D-Glucose 1-phosphate <=> UDP-glucose. UTP + D-Glucose 1-phosphate <=> Diphosphate + UDP-glucose (R00289, EC 2.7.7.9). Catalysed by UTP--glucose-1-phosphate uridylyltransferase: galU (DDW44_12425).
* UDP-glucose <=> UDP-glucuronate. UDP-glucose + H2O + 2 NAD+ <=> UDP-glucuronate + 2 NADH + 2 H+ (R00286, EC 1.1.1.22). Catalysed by UDPglucose 6-dehydrogenase: DDW44_10305.
* O-Phospho-L-serine <=> L-Serine. O-Phospho-L-serine + H2O <=> L-Serine + Orthophosphate (R00582, EC 3.1.3.3). Catalysed by phosphoserine phosphatase: serB (DDW44_07470).
* Ethanol <=> Acetaldehyde. Ethanol + NADP+ <=> Acetaldehyde + NADPH + H+ (R00746, EC 1.1.1.2). Catalysed by alcohol dehydrogenase (NADP+): DDW44_19125.
* Ethanol <=> Acetaldehyde. Ethanol + NAD+ <=> Acetaldehyde + NADH + H+ (R00754, EC 1.1.1.1). Catalysed by S-(hydroxymethyl)glutathione dehydrogenase / alcohol dehydrogenase: DDW44_02585, DDW44_04725; alcohol dehydrogenase, propanol-preferring: DDW44_01395.
* D-Fructose 1-phosphate <=> Glycerone phosphate. D-Fructose 1-phosphate <=> Glycerone phosphate + D-Glyceraldehyde (R02568, EC 4.1.2.13). Catalysed by fructose-bisphosphate aldolase, class II: DDW44_00785, DDW44_05435.
* alpha-D-Glucose <=> beta-D-Glucose (R01602, EC 5.1.3.3). Catalysed by aldose 1-epimerase: DDW44_05425.
* beta-D-Glucose <=> D-Glucono-1,5-lactone. beta-D-Glucose + NAD+ <=> D-Glucono-1,5-lactone + NADH + H+ (R01520, EC 1.1.1.47). Catalysed by glucose 1-dehydrogenase: DDW44_26075.
* beta-D-Glucose <=> D-Glucono-1,5-lactone. beta-D-Glucose + NADP+ <=> D-Glucono-1,5-lactone + NADPH + H+ (R01521, EC 1.1.1.47). Catalysed by glucose 1-dehydrogenase: DDW44_26075.
* beta-D-Glucose <=> beta-D-Glucose 6-phosphate. ATP + beta-D-Glucose <=> ADP + beta-D-Glucose 6-phosphate (R01600, EC 2.7.1.2). Catalysed by glucokinase: DDW44_03950, DDW44_13815, DDW44_26105, DDW44_29900.
* beta-D-Glucose <=> beta-D-Glucose 6-phosphate. Polyphosphate + beta-D-Glucose <=> Polyphosphate + beta-D-Glucose 6-phosphate (R02187, EC 2.7.1.63). Catalysed by polyphosphate glucokinase: DDW44_19665.
* alpha-D-Glucose <=> alpha-D-Glucose 6-phosphate. ATP + alpha-D-Glucose <=> ADP + alpha-D-Glucose 6-phosphate (R01786, EC 2.7.1.2). Catalysed by glucokinase: DDW44_03950, DDW44_13815, DDW44_26105, DDW44_29900.
* alpha-D-Glucose <=> alpha-D-Glucose 6-phosphate. Polyphosphate + alpha-D-Glucose <=> Polyphosphate + alpha-D-Glucose 6-phosphate (R02189, EC 2.7.1.63). Catalysed by polyphosphate glucokinase: DDW44_19665.
* D-Glucose 1-phosphate <=> alpha-D-Glucose 6-phosphate (R00959, EC 5.4.2.2). Catalysed by phosphoglucomutase: DDW44_29105.
* Butanal <=> Butanoyl-CoA. Butanal + CoA + NAD+ <=> Butanoyl-CoA + NADH + H+ (R01172, EC 1.2.1.10). Catalysed by acetaldehyde dehydrogenase: DDW44_01590.
* Butanoyl-CoA <=> Crotonoyl-CoA. Butanoyl-CoA + NADP+ <=> Crotonoyl-CoA + NADPH + H+ (R09738, EC 1.3.1.86). Catalysed by crotonyl-CoA reductase: ccrA (DDW44_26350).
* myo-Inositol <=> 2,4,6/3,5-Pentahydroxycyclohexanone. myo-Inositol + NAD+ <=> 2,4,6/3,5-Pentahydroxycyclohexanone + NADH + H+ (R01183, EC 1.1.1.18). Catalysed by myo-inositol 2-dehydrogenase / D-chiro-inositol 1-dehydrogenase: DDW44_26005.
* 2,4,6/3,5-Pentahydroxycyclohexanone <=> 3D-3,5/4-Trihydroxycyclohexane-1,2-dione. 2,4,6/3,5-Pentahydroxycyclohexanone <=> 3D-3,5/4-Trihydroxycyclohexane-1,2-dione + H2O (R02782, EC 4.2.1.44). Catalysed by inosose dehydratase: DDW44_08780.
* 3D-3,5/4-Trihydroxycyclohexane-1,2-dione <=> 5-Deoxy-D-glucuronate. 3D-3,5/4-Trihydroxycyclohexane-1,2-dione + H2O <=> 5-Deoxy-D-glucuronate (R08603, EC 3.7.1.22). Catalysed by 3D-(3,5/4)-trihydroxycyclohexane-1,2-dione acylhydrolase (decyclizing): iolD (DDW44_08760).
* 5-Deoxy-D-glucuronate <=> 2-Deoxy-5-keto-D-gluconic acid (R08503, EC 5.3.1.30). Catalysed by 5-deoxy-glucuronate isomerase: iolB (DDW44_08765).
* 2-Deoxy-5-keto-D-gluconic acid <=> 2-Deoxy-5-keto-D-gluconic acid 6-phosphate. 2-Deoxy-5-keto-D-gluconic acid + ATP <=> 2-Deoxy-5-keto-D-gluconic acid 6-phosphate + ADP (R05661, EC 2.7.1.92). Catalysed by 5-dehydro-2-deoxygluconokinase: iolC (DDW44_08775).
* Benzoyl phosphate <=> Benzoate. Benzoyl phosphate + H2O <=> Benzoate + Orthophosphate (R01421, EC 3.6.1.7). Catalysed by acylphosphatase: DDW44_09425, DDW44_22120.
* Cholesterol <=> Cholest-4-en-3-one. Cholesterol + Oxygen <=> Cholest-4-en-3-one + Hydrogen peroxide (R01459, EC 1.1.3.6). Catalysed by cholesterol oxidase: DDW44_03980, DDW44_18365.
* Cholest-4-en-3-one <=> Delta4-Dafachronic acid. Cholest-4-en-3-one + 6 Reduced ferredoxin + 6 H+ + 3 Oxygen <=> Delta4-Dafachronic acid + 6 Oxidized ferredoxin + 4 H2O (R11357, EC 1.14.15.29). Catalysed by cholest-4-en-3-one 26-monooxygenase: DDW44_05615.
* Delta4-Dafachronic acid <=> (25S)-3-Oxocholest-4-en-26-oyl-CoA. ATP + Delta4-Dafachronic acid + CoA <=> AMP + Diphosphate + (25S)-3-Oxocholest-4-en-26-oyl-CoA (R10770, EC 6.2.1.42). Catalysed by 3-oxocholest-4-en-26-oate---CoA ligase: DDW44_29665.
* (25S)-3-Oxocholest-4-en-26-oyl-CoA <=> 3-Oxocholest-4,24-dien-26-oyl-CoA. (25S)-3-Oxocholest-4-en-26-oyl-CoA + Acceptor <=> 3-Oxocholest-4,24-dien-26-oyl-CoA + Reduced acceptor (R13463, EC 1.3.99.-). Catalysed by 3-oxocholest-4-en-26-oyl-CoA dehydrogenase alpha subunit: DDW44_15720; 3-oxocholest-4-en-26-oyl-CoA dehydrogenase beta subunit: DDW44_15360.
* (25R)-3-Oxocholest-4-en-26-oate <=> (25R)-3-Oxocholest-4-en-26-oyl-CoA. (25R)-3-Oxocholest-4-en-26-oate + ATP + CoA <=> (25R)-3-Oxocholest-4-en-26-oyl-CoA + AMP + Diphosphate (R13461, EC 6.2.1.42). Catalysed by 3-oxocholest-4-en-26-oate---CoA ligase: DDW44_29665.
* Pyridoxine <=> Pyridoxal. Pyridoxine + NADP+ <=> Pyridoxal + NADPH + H+ (R01708, EC 1.1.1.65). Catalysed by pyridoxine 4-dehydrogenase: DDW44_27925.
* Pyridoxamine <=> Pyridoxal. Pyridoxamine + H2O + Oxygen <=> Pyridoxal + Ammonia + Hydrogen peroxide (R01710, EC 1.4.3.5). Catalysed by pyridoxamine 5'-phosphate oxidase: DDW44_13140, pdxH (DDW44_13415).
* Pyridoxine <=> Pyridoxal. Pyridoxine + Oxygen <=> Pyridoxal + Hydrogen peroxide (R01711, EC 1.4.3.5). Catalysed by pyridoxamine 5'-phosphate oxidase: DDW44_13140, pdxH.
* L-Homoserine <=> O-Phospho-L-homoserine. ATP + L-Homoserine <=> ADP + O-Phospho-L-homoserine (R01771, EC 2.7.1.39). Catalysed by homoserine kinase: DDW44_20965.
* O-Phospho-L-homoserine <=> L-Threonine. O-Phospho-L-homoserine + H2O <=> L-Threonine + Orthophosphate (R01466, EC 4.2.3.1). Catalysed by threonine synthase: DDW44_13780, DDW44_19775, DDW44_20960.
* L-Threonine <=> Glycine. L-Threonine <=> Glycine + Acetaldehyde (R00751, EC 4.1.2.48). Catalysed by threonine aldolase: DDW44_01420.
* L-Homoserine <=> L-Aspartate 4-semialdehyde. L-Homoserine + NAD+ <=> L-Aspartate 4-semialdehyde + NADH + H+ (R01773, EC 1.1.1.3). Catalysed by homoserine dehydrogenase: DDW44_20955.
* L-Homoserine <=> L-Aspartate 4-semialdehyde. L-Homoserine + NADP+ <=> L-Aspartate 4-semialdehyde + NADPH + H+ (R01775, EC 1.1.1.3). Catalysed by homoserine dehydrogenase: DDW44_20955.
* 3-Hydroxy-9,10-secoandrosta-1,3,5(10)-triene-9,17-dione <=> 3,4-Dihydroxy-9,10-secoandrosta-1,3,5(10)-triene-9,17-dione. 3-Hydroxy-9,10-secoandrosta-1,3,5(10)-triene-9,17-dione + Reduced FMN + Oxygen <=> 3,4-Dihydroxy-9,10-secoandrosta-1,3,5(10)-triene-9,17-dione + FMN + H2O (R09819, EC 1.14.14.12). Catalysed by 3-hydroxy-9,10-secoandrosta-1,3,5(10)-triene-9,17-dione monooxygenase: DDW44_31370.
* 3-[(3aS,4S,7aS)-7a-Methyl-1,5-dioxo-octahydro-1H-inden-4-yl]propanoate <=> 3-[(3aS,4S,7aS)-7a-Methyl-1,5-dioxo-octahydro-1H-inden-4-yl]propanoyl-CoA. ATP + 3-[(3aS,4S,7aS)-7a-Methyl-1,5-dioxo-octahydro-1H-inden-4-yl]propanoate + CoA <=> AMP + Diphosphate + 3-[(3aS,4S,7aS)-7a-Methyl-1,5-dioxo-octahydro-1H-inden-4-yl]propanoyl-CoA (R10769, EC 6.2.1.41). Catalysed by HIP---CoA ligase: DDW44_13080.
* 3-[(3aS,4S,7aS)-7a-Methyl-1,5-dioxo-octahydro-1H-inden-4-yl]propanoyl-CoA <=> 3-[(3aS,4S,5R,7aS)-5-Hydroxy-7a-methyl-1-oxooctahydro-1H-inden-4-yl]propanoyl-CoA (R13475, EC 1.1.-.-). Catalysed by hydroxylacyl dehydrogenase: DDW44_03350.
* N-Succinyl-LL-2,6-diaminoheptanedioate <=> LL-2,6-Diaminoheptanedioate. N-Succinyl-LL-2,6-diaminoheptanedioate + H2O <=> Succinate + LL-2,6-Diaminoheptanedioate (R02734, EC 3.5.1.18). Catalysed by succinyl-diaminopimelate desuccinylase: DDW44_06270, DDW44_19970.
* LL-2,6-Diaminoheptanedioate <=> meso-2,6-Diaminoheptanedioate (R02735, EC 5.1.1.7). Catalysed by diaminopimelate epimerase: DDW44_23215.
* meso-2,6-Diaminoheptanedioate <=> L-Lysine. meso-2,6-Diaminoheptanedioate <=> L-Lysine + CO2 (R00451, EC 4.1.1.20). Catalysed by diaminopimelate decarboxylase: DDW44_01315, DDW44_11745, lysA (DDW44_20950), DDW44_23835, DDW44_29215.
* L-Fuculose 1-phosphate <=> (S)-Lactaldehyde + Glycerone phosphate. L-Fuculose 1-phosphate <=> Glycerone phosphate + (S)-Lactaldehyde (R02262, EC 4.1.2.17). Catalysed by L-fuculose-phosphate aldolase: DDW44_07715.
* D-Fructose <=> D-Fructose 1-phosphate. Protein N(pi)-phospho-L-histidine + D-Fructose <=> Protein histidine + D-Fructose 1-phosphate (R03232, EC 2.7.1.202). Catalysed by fructose PTS system EIIBC or EIIC component: DDW44_12540.
* 2-Carboxy-2,5-dihydro-5-oxofuran-2-acetate <=> 2-Oxo-2,3-dihydrofuran-5-acetate. 2-Carboxy-2,5-dihydro-5-oxofuran-2-acetate <=> 2-Oxo-2,3-dihydrofuran-5-acetate + CO2 (R03470, EC 4.1.1.44). Catalysed by 3-oxoadipate enol-lactonase / 4-carboxymuconolactone decarboxylase: pcaC.
* D-Allose 6-phosphate <=> D-Allulose 6-phosphate (R09030, EC 5.3.1.6). Catalysed by ribose 5-phosphate isomerase B: DDW44_08445.
* 3-Hydroxy-3-(4-methylpent-3-en-1-yl)glutaryl-CoA <=> 7-Methyl-3-oxo-6-octenoyl-CoA. 3-Hydroxy-3-(4-methylpent-3-en-1-yl)glutaryl-CoA <=> 7-Methyl-3-oxo-6-octenoyl-CoA + Acetate (R08090, EC 4.1.3.4). Catalysed by hydroxymethylglutaryl-CoA lyase: DDW44_08975.
* 7-Methyl-3-oxo-6-octenoyl-CoA <=> 5-Methylhex-4-enoyl-CoA + Acetyl-CoA. 7-Methyl-3-oxo-6-octenoyl-CoA + CoA <=> 5-Methylhex-4-enoyl-CoA + Acetyl-CoA (R08091, EC 2.3.1.16). Catalysed by acetyl-CoA acyltransferase: DDW44_03340, DDW44_04745, DDW44_05610, DDW44_24435.
* (2E)-5-Methylhexa-2,4-dienoyl-CoA <=> 3-Hydroxy-5-methylhex-4-enoyl-CoA. (2E)-5-Methylhexa-2,4-dienoyl-CoA + H2O <=> 3-Hydroxy-5-methylhex-4-enoyl-CoA (R08093, EC 4.2.1.17). Catalysed by enoyl-CoA hydratase: DDW44_21415; 3-hydroxyacyl-CoA dehydrogenase / enoyl-CoA hydratase / 3-hydroxybutyryl-CoA epimerase: DDW44_27080.
* 3-Hydroxy-5-methylhex-4-enoyl-CoA <=> 5-Methyl-3-oxo-4-hexenoyl-CoA. 3-Hydroxy-5-methylhex-4-enoyl-CoA + NAD+ <=> 5-Methyl-3-oxo-4-hexenoyl-CoA + NADH + H+ (R08094, EC 1.1.1.35). Catalysed by 3-hydroxyacyl-CoA dehydrogenase / enoyl-CoA hydratase / 3-hydroxybutyryl-CoA epimerase: DDW44_27080.
* 5-Methyl-3-oxo-4-hexenoyl-CoA <=> 3-Methylcrotonyl-CoA. 5-Methyl-3-oxo-4-hexenoyl-CoA + CoA <=> 3-Methylcrotonyl-CoA + Acetyl-CoA (R08095, EC 2.3.1.16). Catalysed by acetyl-CoA acyltransferase: DDW44_03340, DDW44_04745, DDW44_05610, DDW44_24435.
* O-Phospho-L-serine <=> 3-Phosphonooxypyruvate. O-Phospho-L-serine + 2-Oxoglutarate <=> 3-Phosphonooxypyruvate + L-Glutamate (R04173, EC 2.6.1.52). Catalysed by phosphoserine aminotransferase: serC (DDW44_13505).
* 2,3,4,5-Tetrahydrodipicolinate <=> (2S,4S)-4-Hydroxy-2,3,4,5-tetrahydrodipicolinate. 2,3,4,5-Tetrahydrodipicolinate + NAD+ + H2O <=> (2S,4S)-4-Hydroxy-2,3,4,5-tetrahydrodipicolinate + NADH + H+ (R04198, EC 1.17.1.8). Catalysed by 4-hydroxy-tetrahydrodipicolinate reductase: DDW44_22930.
* 2,3,4,5-Tetrahydrodipicolinate <=> (2S,4S)-4-Hydroxy-2,3,4,5-tetrahydrodipicolinate. 2,3,4,5-Tetrahydrodipicolinate + NADP+ + H2O <=> (2S,4S)-4-Hydroxy-2,3,4,5-tetrahydrodipicolinate + NADPH + H+ (R04199, EC 1.17.1.8). Catalysed by 4-hydroxy-tetrahydrodipicolinate reductase: DDW44_22930.
* 2,3,4,5-Tetrahydrodipicolinate <=> N-Succinyl-2-L-amino-6-oxoheptanedioate. Succinyl-CoA + 2,3,4,5-Tetrahydrodipicolinate + H2O <=> CoA + N-Succinyl-2-L-amino-6-oxoheptanedioate (R04365, EC 2.3.1.117). Catalysed by 2,3,4,5-tetrahydropyridine-2,6-dicarboxylate N-succinyltransferase: dapD (DDW44_02790).
* N-Succinyl-LL-2,6-diaminoheptanedioate <=> N-Succinyl-2-L-amino-6-oxoheptanedioate. N-Succinyl-LL-2,6-diaminoheptanedioate + 2-Oxoglutarate <=> N-Succinyl-2-L-amino-6-oxoheptanedioate + L-Glutamate (R04475, EC 2.6.1.17). Catalysed by acetylornithine/N-succinyldiaminopimelate aminotransferase: DDW44_01970; N-succinyldiaminopimelate aminotransferase: DDW44_05400.
* 1,2-Dichloroethane <=> 2-Chloroethanol. 1,2-Dichloroethane + H2O <=> 2-Chloroethanol + Hydrochloric acid (R05284, EC 3.8.1.5). Catalysed by haloalkane dehalogenase: DDW44_29210.
* Chloroacetaldehyde <=> Chloroacetic acid. Chloroacetaldehyde + NAD+ + H2O <=> Chloroacetic acid + NADH + H+ (R05286, EC 1.2.1.3). Catalysed by aldehyde dehydrogenase (NAD+): DDW44_02590, DDW44_04850, DDW44_12765, DDW44_16710, DDW44_18985, DDW44_31145.
* Chloroacetic acid <=> Glycolate. Chloroacetic acid + H2O <=> Glycolate + Hydrochloric acid (R05287, EC 3.8.1.2). Catalysed by 2-haloacid dehalogenase: DDW44_26960.
* trans-1,3-Dichloropropene <=> trans-3-Chloro-2-propene-1-ol. trans-1,3-Dichloropropene + H2O <=> trans-3-Chloro-2-propene-1-ol + Hydrochloric acid (R05367, EC 3.8.1.5). Catalysed by haloalkane dehalogenase: DDW44_29210.
* trans-3-Chloro-2-propene-1-ol <=> trans-3-Chloroallyl aldehyde. trans-3-Chloro-2-propene-1-ol + NAD+ <=> trans-3-Chloroallyl aldehyde + NADH + H+ (R05233, EC 1.1.1.1). Catalysed by S-(hydroxymethyl)glutathione dehydrogenase / alcohol dehydrogenase: DDW44_02585, DDW44_04725; alcohol dehydrogenase, propanol-preferring: DDW44_01395.
* trans-3-Chloroallyl aldehyde <=> trans-3-Chloroacrylic acid. trans-3-Chloroallyl aldehyde + H2O <=> trans-3-Chloroacrylic acid + 2 H+ (R05237, EC 1.2.1.3). Catalysed by aldehyde dehydrogenase (NAD+): DDW44_02590, DDW44_04850, DDW44_12765, DDW44_16710, DDW44_18985, DDW44_31145.
* cis-1,3-Dichloropropene <=> cis-3-Chloro-2-propene-1-ol. cis-1,3-Dichloropropene + H2O <=> cis-3-Chloro-2-propene-1-ol + Hydrochloric acid (R05368, EC 3.8.1.5). Catalysed by haloalkane dehalogenase: DDW44_29210.
* cis-3-Chloro-2-propene-1-ol <=> cis-3-Chloroallyl aldehyde. cis-3-Chloro-2-propene-1-ol + NAD+ <=> cis-3-Chloroallyl aldehyde + NADH + H+ (R05234, EC 1.1.1.1). Catalysed by S-(hydroxymethyl)glutathione dehydrogenase / alcohol dehydrogenase: DDW44_02585, DDW44_04725; alcohol dehydrogenase, propanol-preferring: DDW44_01395.
* cis-3-Chloroallyl aldehyde <=> cis-3-Chloroacrylic acid. cis-3-Chloroallyl aldehyde + H2O <=> cis-3-Chloroacrylic acid + 2 H+ (R05238, EC 1.2.1.3). Catalysed by aldehyde dehydrogenase (NAD+): DDW44_02590, DDW44_04850, DDW44_12765, DDW44_16710, DDW44_18985, DDW44_31145.
* 1,3,4,6-Tetrachloro-1,4-cyclohexadiene <=> 2,4,5-Trichloro-2,5-cyclohexadiene-1-ol. 1,3,4,6-Tetrachloro-1,4-cyclohexadiene + H2O <=> 2,4,5-Trichloro-2,5-cyclohexadiene-1-ol + Hydrochloric acid (R05369, EC 3.8.1.5). Catalysed by haloalkane dehalogenase: DDW44_29210.
* 2,4,5-Trichloro-2,5-cyclohexadiene-1-ol <=> 2,5-Dichloro-2,5-cyclohexadiene-1,4-diol. 2,4,5-Trichloro-2,5-cyclohexadiene-1-ol + H2O <=> 2,5-Dichloro-2,5-cyclohexadiene-1,4-diol + Hydrochloric acid (R05370, EC 3.8.1.5). Catalysed by haloalkane dehalogenase: DDW44_29210.
* Benzoylacetyl-CoA <=> Benzoyl-CoA. Benzoylacetyl-CoA + CoA <=> Benzoyl-CoA + Acetyl-CoA (R05506, EC 2.3.1.16). Catalysed by acetyl-CoA acyltransferase: DDW44_03340, DDW44_04745, DDW44_05610, DDW44_24435.
* Phenylpropanoate <=> cis-3-(Carboxy-ethyl)-3,5-cyclo-hexadiene-1,2-diol. Phenylpropanoate + Oxygen + NADH + H+ <=> cis-3-(Carboxy-ethyl)-3,5-cyclo-hexadiene-1,2-diol + NAD+ (R06782, EC 1.14.12.19). Catalysed by 3-phenylpropionate/trans-cinnamate dioxygenase ferredoxin reductase component: DDW44_03845, DDW44_07755; 3-phenylpropionate/trans-cinnamate dioxygenase ferredoxin component: DDW44_02825.
* 1-Hydroxymethylnaphthalene <=> 1-Naphthaldehyde. 1-Hydroxymethylnaphthalene + NAD+ <=> 1-Naphthaldehyde + NADH + H+ (R06917, EC 1.1.1.1). Catalysed by S-(hydroxymethyl)glutathione dehydrogenase / alcohol dehydrogenase: DDW44_02585, DDW44_04725; alcohol dehydrogenase, propanol-preferring: DDW44_01395.
* (2-Naphthyl)methanol <=> 2-Naphthaldehyde. (2-Naphthyl)methanol + NAD+ <=> 2-Naphthaldehyde + NADH + H+ (R06927, EC 1.1.1.1). Catalysed by S-(hydroxymethyl)glutathione dehydrogenase / alcohol dehydrogenase: DDW44_02585, DDW44_04725; alcohol dehydrogenase, propanol-preferring: DDW44_01395.
* 2-Phenylacetamide <=> Phenylacetic acid. 2-Phenylacetamide + H2O <=> Phenylacetic acid + Ammonia (R02540, EC 3.5.1.4). Catalysed by amidase: DDW44_00460, DDW44_26230, DDW44_27350, DDW44_28920, DDW44_30530.
* beta-1,2,3,4,5,6-Hexachlorocyclohexane <=> beta-2,3,4,5,6-Pentachlorocyclohexanol. beta-1,2,3,4,5,6-Hexachlorocyclohexane + H2O <=> beta-2,3,4,5,6-Pentachlorocyclohexanol + Hydrochloric acid (R07669, EC 3.8.1.5). Catalysed by haloalkane dehalogenase: DDW44_29210.
* beta-2,3,4,5,6-Pentachlorocyclohexanol <=> beta-2,3,5,6-Tetrachloro-1,4-cyclohexanediol. beta-2,3,4,5,6-Pentachlorocyclohexanol + H2O <=> beta-2,3,5,6-Tetrachloro-1,4-cyclohexanediol + Hydrochloric acid (R07670, EC 3.8.1.5). Catalysed by haloalkane dehalogenase: DDW44_29210.
* Benzamide <=> Benzoate. Benzamide + H2O <=> Benzoate + Ammonia (R05590, EC 3.5.1.4). Catalysed by amidase: DDW44_00460, DDW44_26230, DDW44_27350, DDW44_28920, DDW44_30530.
* Trinitrotoluene <=> 4-Hydroxylamino-2,6-dinitrotoluene. Trinitrotoluene + 2 NADPH + 2 H+ <=> 4-Hydroxylamino-2,6-dinitrotoluene + 2 NADP+ + H2O (R08014, EC 1.-.-.-). Catalysed by N-ethylmaleimide reductase: DDW44_02725, DDW44_31290.
* 2,4-Diamino-6-nitrotoluene <=> 2,4-Diamino-6-hydroxylaminotoluene (R08034, EC 1.12.99.6). Catalysed by hydrogenase large subunit: DDW44_01000; hydrogenase small subunit: DDW44_01005.
* Trinitrotoluene <=> 4-Hydroxylamino-2,6-dinitrotoluene. Trinitrotoluene + 2 NADH + 2 H+ <=> 4-Hydroxylamino-2,6-dinitrotoluene + 2 NAD+ + H2O (R08017, EC 1.-.-.-). Catalysed by N-ethylmaleimide reductase: DDW44_02725, DDW44_31290.
* Trinitrotoluene <=> 2-Hydroxylamino-4,6-dinitrotoluene. Trinitrotoluene + 2 NADH + 2 H+ <=> 2-Hydroxylamino-4,6-dinitrotoluene + 2 NAD+ + H2O (R08042, EC 1.-.-.-). Catalysed by N-ethylmaleimide reductase: DDW44_02725, DDW44_31290.
* 1D-chiro-Inositol <=> 1-Keto-D-chiro-inositol. 1D-chiro-Inositol + NAD+ <=> 1-Keto-D-chiro-inositol + NADH + H+ (R09951, EC 1.1.1.369). Catalysed by myo-inositol 2-dehydrogenase / D-chiro-inositol 1-dehydrogenase: DDW44_26005.
* 3,24-Dioxocholest-4-en-26-oyl-CoA <=> 3-Oxochol-4-en-24-oyl-CoA. 3,24-Dioxocholest-4-en-26-oyl-CoA + CoA <=> 3-Oxochol-4-en-24-oyl-CoA + Propanoyl-CoA (R13467, EC 2.3.1.16). Catalysed by acetyl-CoA acyltransferase: DDW44_03340, DDW44_04745, DDW44_05610, DDW44_24435.
* (22S)-Hydroxy-3-oxochol-4-en-24-oyl-CoA <=> 3,22-Dioxochol-4-en-24-oyl-CoA. (22S)-Hydroxy-3-oxochol-4-en-24-oyl-CoA + NAD+ <=> 3,22-Dioxochol-4-en-24-oyl-CoA + NADH + H+ (R13470, EC 1.1.1.-). Catalysed by (22S)-hydroxy-3-oxochol-4-en-24-oyl-CoA dehydrogenase: DDW44_04720.
* 3,22-Dioxochol-4-en-24-oyl-CoA <=> 3-Oxopregnene-20-carboxyl-CoA. 3,22-Dioxochol-4-en-24-oyl-CoA + CoA <=> 3-Oxopregnene-20-carboxyl-CoA + Acetyl-CoA (R13471, EC 2.3.1.16). Catalysed by acetyl-CoA acyltransferase: DDW44_03340, DDW44_04745, DDW44_05610, DDW44_24435.
* 3-Oxo-4,17-pregnadiene-20-carboxyl-CoA <=> 17-Hydroxy-3-oxo-4-pregnene-20-carboxyl-CoA. 3-Oxo-4,17-pregnadiene-20-carboxyl-CoA + H2O <=> 17-Hydroxy-3-oxo-4-pregnene-20-carboxyl-CoA (R13473, EC 4.2.1.-). Catalysed by 3-oxo-4,17-pregnadiene-20-carboxyl-CoA hydratase alpha subunit: DDW44_14580; 3-oxo-4,17-pregnadiene-20-carboxyl-CoA hydratase beta subunit: DDW44_14575.
* 17-Hydroxy-3-oxo-4-pregnene-20-carboxyl-CoA <=> Androstenedione. 17-Hydroxy-3-oxo-4-pregnene-20-carboxyl-CoA <=> Androstenedione + Propanoyl-CoA (R13474, EC 4.1.3.-). Catalysed by 17-hydroxy-3-oxo-4-pregnene-20-carboxyl-CoA lyase: DDW44_14570.
* (2E)-3-[(3aS,4S,5R,7aS)-5-Hydroxy-7a-methyl-1-oxooctahydro-1H-inden-4-yl]prop-2-enoyl-CoA <=> 3-[(3aS,4S,5R,7aS)-5-Hydroxy-7a-methyl-1-oxooctahydro-1H-inden-4-yl]-3-hydroxypropanoyl-CoA. (2E)-3-[(3aS,4S,5R,7aS)-5-Hydroxy-7a-methyl-1-oxooctahydro-1H-inden-4-yl]prop-2-enoyl-CoA + H2O <=> 3-[(3aS,4S,5R,7aS)-5-Hydroxy-7a-methyl-1-oxooctahydro-1H-inden-4-yl]-3-hydroxypropanoyl-CoA (R13477, EC 4.2.1.-). Catalysed by enoyl-CoA hydratase: DDW44_02560.
* 3-[(3aS,4S,5R,7aS)-5-Hydroxy-7a-methyl-1-oxooctahydro-1H-inden-4-yl]-3-oxopropanoyl-CoA <=> (3aS,4S,5R,7aS)-5-Hydroxy-7a-methyl-1-oxooctahydro-1H-indene-4-carboxyl-CoA + Acetyl-CoA. 3-[(3aS,4S,5R,7aS)-5-Hydroxy-7a-methyl-1-oxooctahydro-1H-inden-4-yl]-3-oxopropanoyl-CoA + CoA <=> (3aS,4S,5R,7aS)-5-Hydroxy-7a-methyl-1-oxooctahydro-1H-indene-4-carboxyl-CoA + Acetyl-CoA (R13479, EC 2.3.1.16). Catalysed by acetyl-CoA acyltransferase: DDW44_03340, DDW44_04745, DDW44_05610, DDW44_24435.
* (3aS,4S,5R,7aS)-5-Hydroxy-7a-methyl-1-oxooctahydro-1H-indene-4-carboxyl-CoA <=> (7aS)-7a-Methyl-1,5-dioxo-2,3,5,6,7,7a-hexahydro-1H-indene-4-carboxyl-CoA (R13480). Catalysed by hydroxylacyl dehydrogenase: DDW44_03350; acyl-CoA dehydrogenase: DDW44_03320.
* (3R)-2-(2-carboxyethyl)-3-methyl-6-oxocyclohex-1-ene-1-carboxyl-CoA <=> 9-Carboxy-6-methyl-3,7-dioxononanoyl-CoA. (3R)-2-(2-carboxyethyl)-3-methyl-6-oxocyclohex-1-ene-1-carboxyl-CoA + H2O <=> 9-Carboxy-6-methyl-3,7-dioxononanoyl-CoA (R13482, EC 4.1.-.-). Catalysed by COCHEA-CoA hydrolase alpha subunit: DDW44_03310; COCHEA-CoA hydrolase beta subunit: DDW44_03315.
* 9-Carboxy-6-methyl-3,7-dioxononanoyl-CoA <=> 7-Carboxy-4-methyl-5-oxoheptanoyl-CoA. 9-Carboxy-6-methyl-3,7-dioxononanoyl-CoA + CoA <=> 7-Carboxy-4-methyl-5-oxoheptanoyl-CoA + Acetyl-CoA (R13483, EC 2.3.1.16). Catalysed by acetyl-CoA acyltransferase: DDW44_03340, DDW44_04745, DDW44_05610, DDW44_24435.

[Other genes on the map]
* DDW44_27065: carnitine dehydratase [K01796; EC 5.1.99.4]
* DDW44_04730: 3-alpha,7-alpha, 12-alpha-trihydroxy-5-beta-cholest-24-enoyl-CoA hydratase [K28218; EC 4.2.1.-]
* DDW44_13260: acyl-CoA dehydrogenase [K28222; EC 1.3.99.-]
* DDW44_03295: KR domain-containing protein [K28225; EC 1.1.-.-]
* DDW44_03305: enoyl-CoA hydratase family protein [K28227; EC 4.1.-.-]
* DDW44_03355: acyl-CoA dehydrogenase [K28230; EC 1.3.99.-]
* DDW44_03360: acyl-CoA dehydrogenase [K28231; EC 1.3.99.-]

This pathway is Microbial metabolism in diverse environments - Streptomyces tirandamycinicus.
KEGG pathway stir01120

[Modules complete in this genome]
* Ectoine biosynthesis, aspartate => ectoine (M00033)
* Pentose phosphate pathway (Pentose phosphate cycle) (M00004)
* Pentose phosphate pathway, oxidative phase, glucose-6P => ribulose-5P (M00006)
* Pentose phosphate pathway, non-oxidative phase, fructose-6P => ribose-5P (M00007)
* Assimilatory sulfate reduction, sulfate => H2S (M00176)
* Phosphate acetyltransferase-acetate kinase pathway, acetyl-CoA => acetate (M00579)
* CAM (Crassulacean acid metabolism), dark (M00168)
